# Cardiolipin Biosynthesis CL(16:1(9Z)/22:6(4Z,7Z,10Z,13Z,16Z,19Z)/22:6(4Z,7Z,10Z,13Z,16Z,19Z)/22:5(7Z,10Z,13Z,16Z,19Z)) (SMP0093397, PW094418)

Organism: Rattus norvegicus
Category: Metabolite Pathway / Metabolic

## Description
Cardiolipin (CL) is an important component of the inner mitochondrial membrane where it constitutes about 20% of the total lipid composition. It is essential for the optimal function of numerous enzymes that are involved in mitochondrial energy metabolism (Wikipedia). Cardiolipin biosynthesis occurs mainly in the mitochondria, but there also exists an alternative synthesis route for CDP-diacylglycerol that takes place in the endoplasmic reticulum. This second route may supplement this pathway. All membrane-localized enzymes are coloured dark green in the image. First, dihydroxyacetone phosphate (or glycerone phosphate) from glycolysis is used by the cytosolic enzyme glycerol-3-phosphate dehydrogenase [NAD(+)] to synthesize sn-glycerol 3-phosphate. Second, the mitochondrial outer membrane enzyme glycerol-3-phosphate acyltransferase esterifies an acyl-group to the sn-1 position of sn-glycerol 3-phosphate to form 1-acyl-sn-glycerol 3-phosphate (lysophosphatidic acid or LPA). Third, the enzyme 1-acyl-sn-glycerol-3-phosphate acyltransferase converts LPA into phosphatidic acid (PA or 1,2-diacyl-sn-glycerol 3-phosphate) by esterifying an acyl-group to the sn-2 position of the glycerol backbone. PA is then transferred to the inner mitochondrial membrane to continue cardiolipin synthesis. Fourth, magnesium-dependent phosphatidate cytidylyltransferase catalyzes the conversion of PA into CDP-diacylglycerol. Fifth, CDP-diacylglycerol--glycerol-3-phosphate 3-phosphatidyltransferase synthesizes phosphatidylglycerophosphate (PGP). Sixth, phosphatidylglycerophosphatase and protein-tyrosine phosphatase dephosphorylates PGP to form phosphatidylglycerol (PG). Last, cardiolipin synthase catalyzes the synthesis of cardiolipin by transferring a phosphatidyl group from a second CDP-diacylglycerol to PG. It requires a divalent metal cation cofactor.

## Proteins
Phosphatidate cytidylyltransferase (Cds2, G3V8W2); Phosphatidylglycerophosphatase and protein-tyrosine phosphatase 1 (Ptpmt1, G3V7B6); CDP-diacylglycerol--glycerol-3-phosphate 3-phosphatidyltransferase (Pgs1, D4A5W8); Cardiolipin synthase (CMP-forming) (Crls1, Q5U2V5); Glycerol-3-phosphate dehydrogenase [NAD(+)] (Gpd1l, D3ZAP9); Glycerol-3-phosphate acyltransferase 2, mitochondrial (Gpat2, D3ZI76); 1-acylglycerol-3-phosphate O-acyltransferase 1

## Metabolites
CDP-DG(16:1(9Z)/22:6(4Z,7Z,10Z,13Z,16Z,19Z)); CDP-DG(22:6(4Z,7Z,10Z,13Z,16Z,19Z)/22:5(7Z,10Z,13Z,16Z,19Z)); CL(16:1(9Z)/22:6(4Z,7Z,10Z,13Z,16Z,19Z)/22:6(4Z,7Z,10Z,13Z,16Z,19Z)/22:5(7Z,10Z,13Z,16Z,19Z)); Coenzyme A; Cytidine monophosphate; Cytidine triphosphate; Dihydroxyacetone phosphate; Docosahexaenoyl-CoA; Glycerol 3-phosphate; Hydrogen Ion; LPA(16:1(9Z)/0:0); NAD; NADH; PA(16:1(9Z)/22:6(4Z,7Z,10Z,13Z,16Z,19Z)); PG(16:1(9Z)/22:6(4Z,7Z,10Z,13Z,16Z,19Z)); PGP(16:1(9Z)/22:6(4Z,7Z,10Z,13Z,16Z,19Z)); Palmitoleyl-CoA; Phosphate; Pyrophosphate; Water

## Reactions and transport
1. NADH + Dihydroxyacetone phosphate + Hydrogen Ion => NAD + Glycerol 3-phosphate; catalyst: Glycerol-3-phosphate dehydrogenase [NAD(+)], cytoplasmic (Gpd1l)
2. Palmitoleyl-CoA + Glycerol 3-phosphate => Coenzyme A + LPA(16:1(9Z)/0:0); catalyst: Glycerol-3-phosphate acyltransferase 2, mitochondrial (Gpat2)
3. Docosahexaenoyl-CoA + LPA(16:1(9Z)/0:0) => Coenzyme A + PA(16:1(9Z)/22:6(4Z,7Z,10Z,13Z,16Z,19Z)); catalyst: 1-acylglycerol-3-phosphate O-acyltransferase 1
4. Transport: PA(16:1(9Z)/22:6(4Z,7Z,10Z,13Z,16Z,19Z)) [Mitochondrial Outer Membrane] => PA(16:1(9Z)/22:6(4Z,7Z,10Z,13Z,16Z,19Z)) [Mitochondrial Inner Membrane]
5. PA(16:1(9Z)/22:6(4Z,7Z,10Z,13Z,16Z,19Z)) + Cytidine triphosphate => CDP-DG(16:1(9Z)/22:6(4Z,7Z,10Z,13Z,16Z,19Z)) + Pyrophosphate; catalyst: Phosphatidate cytidylyltransferase (Cds2); EC 2.7.7.41
6. CDP-DG(16:1(9Z)/22:6(4Z,7Z,10Z,13Z,16Z,19Z)) + Glycerol 3-phosphate => PGP(16:1(9Z)/22:6(4Z,7Z,10Z,13Z,16Z,19Z)) + Cytidine monophosphate; catalyst: CDP-diacylglycerol--glycerol-3-phosphate 3-phosphatidyltransferase (Pgs1); EC 2.7.8.5
7. PGP(16:1(9Z)/22:6(4Z,7Z,10Z,13Z,16Z,19Z)) + Water => PG(16:1(9Z)/22:6(4Z,7Z,10Z,13Z,16Z,19Z)) + Phosphate; catalyst: Phosphatidylglycerophosphatase and protein-tyrosine phosphatase 1 (Ptpmt1)
8. PG(16:1(9Z)/22:6(4Z,7Z,10Z,13Z,16Z,19Z)) + CDP-DG(22:6(4Z,7Z,10Z,13Z,16Z,19Z)/22:5(7Z,10Z,13Z,16Z,19Z)) => Cytidine monophosphate + CL(16:1(9Z)/22:6(4Z,7Z,10Z,13Z,16Z,19Z)/22:6(4Z,7Z,10Z,13Z,16Z,19Z)/22:5(7Z,10Z,13Z,16Z,19Z)); catalyst: Cardiolipin synthase (CMP-forming) (Crls1)

## Linked pathways
Glycolysis via Dihydroxyacetone phosphate

## References
PMID 15057822, PMID 22673903, PMID 15489334, PMID 15632090